C_ramosum (behzadk/ParaGEM): Nucleotides and nucleic acids
Organism: an organism or community that the file does not name
6 reactions and 2 genes.
The model file names no subsystems; reactions are grouped by the subsystem or pathway that their identifiers have in BiGG, VMH, KEGG or MetaCyc, so a group may be only a fragment of its pathway.

1. NAD kinase  GTP, EC 2.7.1.23
   GTP + NAD+ → GDP + H+ + NADP+  (cytosol)
   Genes: EDS17833_1

2. NAD kinase  dATP, EC 2.7.1.23
   DATP + NAD+ → DADP + H+ + NADP+  (cytosol)
   Genes: EDS17833_1

3. NAD kinase  dGTP, EC 2.7.1.23
   DGTP + NAD+ → DGDP + H+ + NADP+  (cytosol)
   Genes: EDS17833_1

4. NAD kinase  dCTP, EC 2.7.1.23
   DCTP + NAD+ → DCDP + H+ + NADP+  (cytosol)
   Genes: EDS17833_1

5. NAD kinase  dTTP, EC 2.7.1.23
   DTTP + NAD+ → DTDP + H+ + NADP+  (cytosol)
   Genes: EDS17833_1

6. Phosphoribosylaminoimidazole synthetase, EC 6.3.3.1
   ATP + 2-(Formamido)-N1-(5-phospho-D-ribosyl)acetamidine → ADP + 5-amino-1-(5-phospho-D-ribosyl)imidazole + H+ + Phosphate  (cytosol)
   Genes: EDS18376_1